One subsystem of PR_BF_Cellulose (itsamit/BovineGut), a genome-scale metabolic model of an organism or community that the file does not name: 28 reactions and 11 genes.
The model file names no subsystems; reactions are grouped by the subsystem or pathway that their identifiers have in BiGG, VMH, KEGG or MetaCyc, so a group may be only a fragment of its pathway.

- 3-Isopropylmalate <-> 2-Isopropylmaleate + H2O in the c0bf. 3-Isopropylmalate hydro-lyase (EC 4.2.1.33), encoded by fig|6666666.1032887.peg.2235 or fig|6666666.1032887.peg.2234 or ((fig|6666666.1032887.peg.2234) and (fig|6666666.1032887.peg.2235)).
- 2-Isopropylmalate <-> H2O + 2-Isopropylmaleate in the c0bf. 2-Isopropylmalate hydro-lyase (EC 4.2.1.33), encoded by fig|6666666.1032887.peg.2235 or fig|6666666.1032887.peg.2234 or ((fig|6666666.1032887.peg.2234) and (fig|6666666.1032887.peg.2235)).
- NAD + 3-Isopropylmalate <-> 2-isopropyl-3-oxosuccinate + NADH + H+ in the c0bf. 3-Isopropylmalate:NAD+ oxidoreductase (EC 1.1.1.85), encoded by fig|6666666.1032887.peg.37 or fig|6666666.1032887.peg.37.
- H+ + 2-isopropyl-3-oxosuccinate -> 4MOP + CO2 in the c0bf. 2-Oxo-4-methyl-3-carboxypentanoate decarboxylation, encoded by fig|6666666.1032887.peg.37.
- 2,3-Dihydroxy-3-methylvalerate -> H2O + 3MOP in the c0bf. 2 3 Dihydroxy 3 methylpentanoate hydro lyase (EC 4.2.1.9), encoded by fig|6666666.1032887.peg.35 or fig|6666666.1032887.peg.3503.
- NADH + CO2 + 2-Oxobutyrate <-> D-erythro-3-Methylmalate + NAD in the c0bf. 2R 3S 3 methylmalate NAD plus oxidoreductase (EC 1.1.1.85), encoded by fig|6666666.1032887.peg.37.
- Citraconate + H2O <-> D-erythro-3-Methylmalate in the c0bf. rxn02751, no gene assigned.
- NADP + 2,3-Dihydroxy-3-methylvalerate <-> (R)-3-Hydroxy-3-methyl-2-oxopentanoate + NADPH + H+ in the c0bf. (R)-2,3-Dihydroxy-3-methylpentanoate:NADP+ oxidoreductase (isomerizing) (EC 1.1.1.86), no gene assigned.
- 2-Aceto-2-hydroxybutanoate <-> (R)-3-Hydroxy-3-methyl-2-oxopentanoate in the c0bf. (S)-2-Aceto-2-hydroxybutanoate:NADP+ oxidoreductase (isomerizing) (EC 1.1.1.86, 5.4.99.3), no gene assigned.
- H2O + Citraconate <-> D-Citramalate in the c0bf. (R)-2-Methylmalate hydro-lyase (EC 4.2.1.35), no gene assigned.
- H2O + Pyruvate + Acetyl-CoA -> CoA + H+ + D-Citramalate in the c0bf. rxn05109 (EC 2.3.1.182), no gene assigned.
- (2R)-2,3-dihydroxy-3-methylbutanoate -> H2O + 3-Methyl-2-oxobutanoate in the c0bf. (R)-2,3-Dihydroxy-3-methylbutanoate hydro-lyase (EC 4.2.1.9), no gene assigned.
- H2O + Acetyl-CoA + 3-Methyl-2-oxobutanoate -> 2-Isopropylmalate + CoA + H+ in the c0bf. acetyl CoA 3 methyl 2 oxobutanoate C acetyltransferase thioester hydrolysing carboxymethyl forming (EC 2.3.3.13, 4.1.3.12), encoded by fig|6666666.1032887.peg.1500.
- 2 Pyruvate + H+ -> CO2 + (2S)-2-hydroxy-2-methyl-3-oxobutanoate in the c0bf. pyruvate:pyruvate acetaldehydetransferase (decarboxylating) (EC 2.2.1.6, 4.1.3.18), no gene assigned.
- H2O + Acetyl-CoA + 3-Methyl-2-oxobutanoate -> 2-Isopropylmalate + CoA + H+ in the c0pr. acetyl CoA 3 methyl 2 oxobutanoate C acetyltransferase thioester hydrolysing carboxymethyl forming (EC 2.3.3.13, 4.1.3.12), encoded by fig|6666666.670881.peg.756.
- 2-Isopropylmalate <-> H2O + 2-Isopropylmaleate in the c0pr. 2-Isopropylmalate hydro-lyase (EC 4.2.1.33), encoded by fig|6666666.670881.peg.758 or fig|6666666.670881.peg.757 or (fig|6666666.670881.peg.757 and fig|6666666.670881.peg.758).
- 3-Isopropylmalate <-> 2-Isopropylmaleate + H2O in the c0pr. 3-Isopropylmalate hydro-lyase (EC 4.2.1.33), encoded by fig|6666666.670881.peg.758 or fig|6666666.670881.peg.757 or (fig|6666666.670881.peg.758 and fig|6666666.670881.peg.757).
- NAD + 3-Isopropylmalate <-> 2-isopropyl-3-oxosuccinate + NADH + H+ in the c0pr. 3-Isopropylmalate:NAD+ oxidoreductase (EC 1.1.1.85), encoded by fig|6666666.670881.peg.760 or fig|6666666.670881.peg.760.
- H+ + 2-isopropyl-3-oxosuccinate -> 4MOP + CO2 in the c0pr. 2-Oxo-4-methyl-3-carboxypentanoate decarboxylation, encoded by fig|6666666.670881.peg.760.
- 2,3-Dihydroxy-3-methylvalerate -> H2O + 3MOP in the c0pr. 2 3 Dihydroxy 3 methylpentanoate hydro lyase (EC 4.2.1.9), encoded by fig|6666666.670881.peg.1139.
- NADH + CO2 + 2-Oxobutyrate <-> D-erythro-3-Methylmalate + NAD in the c0pr. 2R 3S 3 methylmalate NAD plus oxidoreductase (EC 1.1.1.85), encoded by fig|6666666.670881.peg.760.
- H2O + Citraconate <-> D-erythro-3-Methylmalate in the c0pr. rxn02751, no gene assigned.
- H2O + Pyruvate + Acetyl-CoA -> D-Citramalate + CoA + H+ in the c0pr. rxn05109 (EC 2.3.1.182), no gene assigned.
- D-Citramalate <-> Citraconate + H2O in the c0pr. (R)-2-Methylmalate hydro-lyase (EC 4.2.1.35), no gene assigned.
- Pyruvate + H+ + 2-Oxobutyrate -> CO2 + 2-Aceto-2-hydroxybutanoate in the c0pr. pyruvate:2-oxobutanoate acetaldehydetransferase (decarboxylating) (EC 2.2.1.6), no gene assigned.
- 2-Aceto-2-hydroxybutanoate <-> (R)-3-Hydroxy-3-methyl-2-oxopentanoate in the c0pr. (S)-2-Aceto-2-hydroxybutanoate:NADP+ oxidoreductase (isomerizing) (EC 1.1.1.86, 5.4.99.3), no gene assigned.
- NADP + 2,3-Dihydroxy-3-methylvalerate <-> NADPH + H+ + (R)-3-Hydroxy-3-methyl-2-oxopentanoate in the c0pr. R)-2,3-Dihydroxy-3-methylpentanoate:NADP+ oxidoreductase (isomerizing) (EC 1.1.1.86), no gene assigned.
- NADP + 2,3-Dihydroxy-isovalerate <-> NADPH + H+ + 2-Oxo-3-hydroxyisovalerate in the c0pr. (R)-2,3-Dihydroxy-3-methylbutanoate:NADP+ oxidoreductase (isomerizing) (EC 1.1.1.86), no gene assigned.

Genes: fig|6666666.1032887.peg.1500, fig|6666666.1032887.peg.2235, fig|6666666.1032887.peg.2234, fig|6666666.1032887.peg.37, fig|6666666.1032887.peg.35, fig|6666666.1032887.peg.3503, fig|6666666.670881.peg.756, fig|6666666.670881.peg.758, fig|6666666.670881.peg.757, fig|6666666.670881.peg.760, fig|6666666.670881.peg.1139

Subsystem: Valine, leucine and isoleucine biosynthesis